One subsystem of AGORA2 Staphylococcus aureus subsp aureus M899, a genome-scale metabolic model of Staphylococcus aureus subsp aureus M899, version 2.01: 119 reactions and 9 genes.

1. 2-methylpropionyl-ACPmalonyl-[acyl-carrier-protein] C-acyltransferase (decarboxylating), EC 2.3.1.41
   2-methylpropionyl-ACP,isobutyryl-ACP + H+ + Malonyl-[acyl-carrier protein] → 4-methyl-3-oxo-pentanoyl-ACP + acyl carrier protein + CO2  (cytosol)
   Genes: SAWG_RS10440 and SAWG_RS10445

2. 4-methyl-3-oxo-pentanoyl-ACPNADP+ oxidoreductase, EC 1.1.1.100
   4-methyl-3-oxo-pentanoyl-ACP + H+ + NADPH ⇌ 4-methyl-3-hydroxy-pentanoyl-ACP + NADP+  (cytosol)
   Genes: SAWG_RS11655

3. 3-methylbutanoyl-ACPmalonyl-[acyl-carrier-protein] C-acyltransferase (decarboxylating), EC 2.3.1.41
   3-methylbutanoyl-ACP,isovaleryl-ACP + H+ + Malonyl-[acyl-carrier protein] → 5-methyl-3-oxo-hexanoyl-ACP + acyl carrier protein + CO2  (cytosol)
   Genes: SAWG_RS10440 and SAWG_RS10445

4. 5-methyl-3-oxo-hexanoyl-ACPNADP+ oxidoreductase, EC 1.1.1.100
   5-methyl-3-oxo-hexanoyl-ACP + H+ + NADPH ⇌ 5-methyl-3-hydroxy-hexanoyl-ACP + NADP+  (cytosol)
   Genes: SAWG_RS11655

5. 5-methyl-3-hydroxy-hexanoyl-ACP hydro-lyase, EC 4.2.1.59
   5-methyl-3-hydroxy-hexanoyl-ACP → 5-methyl-trans-hex-2-enoyl-ACP + H2O  (cytosol)

6. 5-methyl-trans-hex-2-enoyl-ACPNAD+ oxidoreductase (A-specific), EC 1.3.1.9
   5-methyl-trans-hex-2-enoyl-ACP + H+ + NADH → 5-methyl-hexanoyl-ACP + NAD+  (cytosol)
   Genes: SAWG_RS10580

7. 5-methyl-hexanoyl-ACPmalonyl-[acyl-carrier-protein] C-acyltransferase (decarboxylating), EC 2.3.1.41
   5-methyl-hexanoyl-ACP + H+ + Malonyl-[acyl-carrier protein] → 7-methyl-3-oxo-octanoyl-ACP + acyl carrier protein + CO2  (cytosol)
   Genes: SAWG_RS10440 and SAWG_RS10445

8. 7-methyl-3-oxo-octanoyl-ACPNADP+ oxidoreductase, EC 1.1.1.100
   7-methyl-3-oxo-octanoyl-ACP + H+ + NADPH ⇌ 7-methyl-3-hydroxy-octanoyl-ACP + NADP+  (cytosol)
   Genes: SAWG_RS11655

9. 7-methyl-3-hydroxy-octanoyl-ACP hydro-lyase, EC 4.2.1.59
   7-methyl-3-hydroxy-octanoyl-ACP → 7-methyl-trans-oct-2-enoyl-ACP + H2O  (cytosol)

10. 7-methyl-trans-oct-2-enoyl-ACPNAD+ oxidoreductase (A-specific), EC 1.3.1.9
   7-methyl-trans-oct-2-enoyl-ACP + H+ + NADH → 7-methyl-octanoyl-ACP + NAD+  (cytosol)
   Genes: SAWG_RS10580

11. 7-methyl-octanoyl-ACPmalonyl-[acyl-carrier-protein] C-acyltransferase (decarboxylating), EC 2.3.1.41
   7-methyl-octanoyl-ACP + H+ + Malonyl-[acyl-carrier protein] → 9-methyl-3-oxo-decanoyl-ACP + acyl carrier protein + CO2  (cytosol)
   Genes: SAWG_RS10445 and SAWG_RS10440

12. 9-methyl-3-oxo-decanoyl-ACPNADP+ oxidoreductase, EC 1.1.1.100
   9-methyl-3-oxo-decanoyl-ACP + H+ + NADPH ⇌ 9-methyl-3-hydroxy-decanoyl-ACP + NADP+  (cytosol)
   Genes: SAWG_RS11655

13. 9-methyl-3-hydroxy-decanoyl-ACP hydro-lyase, EC 4.2.1.59
   9-methyl-3-hydroxy-decanoyl-ACP → 9-methyl-trans-dec-2-enoyl-ACP + H2O  (cytosol)

14. 9-methyl-trans-dec-2-enoyl-ACPNAD+ oxidoreductase (A-specific), EC 1.3.1.9
   9-methyl-trans-dec-2-enoyl-ACP + H+ + NADH → 9-methyl-decanoyl-ACP + NAD+  (cytosol)
   Genes: SAWG_RS10580

15. 9-methyl-decanoyl-ACPmalonyl-[acyl-carrier-protein] C-acyltransferase (decarboxylating), EC 2.3.1.41
   9-methyl-decanoyl-ACP + H+ + Malonyl-[acyl-carrier protein] → 11-methyl-3-oxo-dodecanoyl-ACP + acyl carrier protein + CO2  (cytosol)
   Genes: SAWG_RS10440 and SAWG_RS10445

16. 11-methyl-3-oxo-dodecanoyl-ACPNADP+ oxidoreductase, EC 1.1.1.100
   11-methyl-3-oxo-dodecanoyl-ACP + H+ + NADPH ⇌ 11-methyl-3-hydroxy-dodecanoyl-ACP + NADP+  (cytosol)
   Genes: SAWG_RS11655

17. 11-methyl-3-hydroxy-dodecanoyl-ACP hydro-lyase, EC 4.2.1.59
   11-methyl-3-hydroxy-dodecanoyl-ACP → 11-methyl-trans-dodec-2-enoyl-ACP + H2O  (cytosol)

18. 11-methyl-trans-dodec-2-enoyl-ACPNAD+ oxidoreductase (A-specific), EC 1.3.1.9
   11-methyl-trans-dodec-2-enoyl-ACP + H+ + NADH → 11-methyl-dodecanoyl-ACP + NAD+  (cytosol)
   Genes: SAWG_RS10580

19. 11-methyl-dodecanoyl-ACPmalonyl-[acyl-carrier-protein] C-acyltransferase (decarboxylating), EC 2.3.1.41
   11-methyl-dodecanoyl-ACP + H+ + Malonyl-[acyl-carrier protein] → 13-methyl-3-oxo-tetra-decanoyl-ACP + acyl carrier protein + CO2  (cytosol)
   Genes: SAWG_RS10440 and SAWG_RS10445

20. 13-methyl-3-oxo-tetra-decanoyl-ACPNADP+ oxidoreductase, EC 1.1.1.100
   13-methyl-3-oxo-tetra-decanoyl-ACP + H+ + NADPH ⇌ 13-methyl-3-hydroxy-tetra-decanoyl-ACP + NADP+  (cytosol)
   Genes: SAWG_RS11655

21. 13-methyl-3-hydroxy-tetra-decanoyl-ACP hydro-lyase, EC 4.2.1.59
   13-methyl-3-hydroxy-tetra-decanoyl-ACP → 13-methyl-trans-tetra-dec-2-enoyl-ACP + H2O  (cytosol)

22. 13-methyl-trans-tetra-dec-2-enoyl-ACPNAD+ oxidoreductase (A-specific), EC 1.3.1.9
   13-methyl-trans-tetra-dec-2-enoyl-ACP + H+ + NADH → 13-methyl-tetra-decanoyl-ACP + NAD+  (cytosol)
   Genes: SAWG_RS10580

23. 13-methyl-tetra-decanoyl-ACPmalonyl-[acyl-carrier-protein] C-acyltransferase (decarboxylating), EC 2.3.1.41
   13-methyl-tetra-decanoyl-ACP + H+ + Malonyl-[acyl-carrier protein] → 15-methyl-3-oxo-hexa-decanoyl-ACP + acyl carrier protein + CO2  (cytosol)
   Genes: SAWG_RS10440 and SAWG_RS10445

24. 15-methyl-3-oxo-hexa-decanoyl-ACPNADP+ oxidoreductase, EC 1.1.1.100
   15-methyl-3-oxo-hexa-decanoyl-ACP + H+ + NADPH ⇌ 15-methyl-3-hydroxy-hexa-decanoyl-ACP + NADP+  (cytosol)
   Genes: SAWG_RS11655

25. 15-methyl-3-hydroxy-hexa-decanoyl-ACP hydro-lyase, EC 4.2.1.59
   15-methyl-3-hydroxy-hexa-decanoyl-ACP → 15-methyl-trans-hexa-dec-2-enoyl-ACP + H2O  (cytosol)

26. 15-methyl-trans-hexa-dec-2-enoyl-ACPNAD+ oxidoreductase (A-specific), EC 1.3.1.9
   15-methyl-trans-hexa-dec-2-enoyl-ACP + H+ + NADH → 15-methyl-hexa-decanoyl-ACP + NAD+  (cytosol)
   Genes: SAWG_RS10580

27. 4-methyl-3-oxo-hexanoyl-ACPmalonyl-[acyl-carrier-protein] C-acyltransferase (decarboxylating), EC 2.3.1.41
   2-methylbutanoyl-ACP,2-methylbutyryl-ACP + H+ + Malonyl-[acyl-carrier protein] → 4-methyl-3-oxo-hexanoyl-ACP + acyl carrier protein + CO2  (cytosol)
   Genes: SAWG_RS10440 and SAWG_RS10445

28. 4-methyl-3-oxo-hexanoyl-ACPNADP+ oxidoreductase, EC 1.1.1.100
   4-methyl-3-oxo-hexanoyl-ACP + H+ + NADPH ⇌ 4-methyl-3-hydroxy-hexanoyl-ACP + NADP+  (cytosol)
   Genes: SAWG_RS11655

29. 4-methyl-3-hydroxy-hexanoyl-ACP hydro-lyase, EC 4.2.1.59
   4-methyl-3-hydroxy-hexanoyl-ACP → 4-methyl-trans-hex-2-enoyl-ACP + H2O  (cytosol)

30. 4-methyl-trans-hex-2-enoyl-ACPNAD+ oxidoreductase (A-specific), EC 1.3.1.9
   4-methyl-trans-hex-2-enoyl-ACP + H+ + NADH → 4-methyl-hexanoyl-ACP + NAD+  (cytosol)
   Genes: SAWG_RS10580

31. 4-methyl-hexanoyl-ACPmalonyl-[acyl-carrier-protein] C-acyltransferase (decarboxylating), EC 2.3.1.41
   4-methyl-hexanoyl-ACP + H+ + Malonyl-[acyl-carrier protein] → 6-methyl-3-oxo-octanoyl-ACP + acyl carrier protein + CO2  (cytosol)
   Genes: SAWG_RS10445 and SAWG_RS10440

32. 6-methyl-3-oxo-octanoyl-ACPNADP+ oxidoreductase, EC 1.1.1.100
   6-methyl-3-oxo-octanoyl-ACP + H+ + NADPH ⇌ 6-methyl-3-hydroxy-octanoyl-ACP + NADP+  (cytosol)
   Genes: SAWG_RS11655

33. 6-methyl-3-hydroxy-octanoyl-ACP hydro-lyase, EC 4.2.1.59
   6-methyl-3-hydroxy-octanoyl-ACP → 6-methyl-trans-oct-2-enoyl-ACP + H2O  (cytosol)

34. 6-methyl-trans-oct-2-enoyl-ACPNAD+ oxidoreductase (A-specific), EC 1.3.1.9
   6-methyl-trans-oct-2-enoyl-ACP + H+ + NADH → 6-methyl-octanoyl-ACP + NAD+  (cytosol)
   Genes: SAWG_RS10580

35. 6-methyl-octanoyl-ACPmalonyl-[acyl-carrier-protein] C-acyltransferase (decarboxylating), EC 2.3.1.41
   6-methyl-octanoyl-ACP + H+ + Malonyl-[acyl-carrier protein] → 8-methyl-3-oxo-decanoyl-ACP + acyl carrier protein + CO2  (cytosol)
   Genes: SAWG_RS10440 and SAWG_RS10445

36. 8-methyl-3-oxo-decanoyl-ACPNADP+ oxidoreductase, EC 1.1.1.100
   8-methyl-3-oxo-decanoyl-ACP + H+ + NADPH ⇌ 8-methyl-3-hydroxy-decanoyl-ACP + NADP+  (cytosol)
   Genes: SAWG_RS11655

37. 8-methyl-3-hydroxy-decanoyl-ACP hydro-lyase, EC 4.2.1.59
   8-methyl-3-hydroxy-decanoyl-ACP → 8-methyl-trans-dec-2-enoyl-ACP + H2O  (cytosol)

38. 8-methyl-trans-dec-2-enoyl-ACPNAD+ oxidoreductase (A-specific), EC 1.3.1.9
   8-methyl-trans-dec-2-enoyl-ACP + H+ + NADH → 8-methyl-decanoyl-ACP + NAD+  (cytosol)
   Genes: SAWG_RS10580

39. 8-methyl-decanoyl-ACPmalonyl-[acyl-carrier-protein] C-acyltransferase (decarboxylating), EC 2.3.1.41
   8-methyl-decanoyl-ACP + H+ + Malonyl-[acyl-carrier protein] → 10-methyl-3-oxo-dodecanoyl-ACP + acyl carrier protein + CO2  (cytosol)
   Genes: SAWG_RS10440 and SAWG_RS10445

40. 10-methyl-3-oxo-dodecanoyl-ACPNADP+ oxidoreductase, EC 1.1.1.100
   10-methyl-3-oxo-dodecanoyl-ACP + H+ + NADPH ⇌ 10-methyl-3-hydroxy-dodecanoyl-ACP + NADP+  (cytosol)
   Genes: SAWG_RS11655

41. 10-methyl-3-hydroxy-dodecanoyl-ACP hydro-lyase, EC 4.2.1.59
   10-methyl-3-hydroxy-dodecanoyl-ACP → 10-methyl-trans-dodec-2-enoyl-ACP + H2O  (cytosol)

42. 10-methyl-trans-dodec-2-enoyl-ACPNAD+ oxidoreductase (A-specific), EC 1.3.1.9
   10-methyl-trans-dodec-2-enoyl-ACP + H+ + NADH → 10-methyl-dodecanoyl-ACP + NAD+  (cytosol)
   Genes: SAWG_RS10580

43. 10-methyl-dodecanoyl-ACPmalonyl-[acyl-carrier-protein] C-acyltransferase (decarboxylating), EC 2.3.1.41
   10-methyl-dodecanoyl-ACP + H+ + Malonyl-[acyl-carrier protein] → 12-methyl-3-oxo-tetra-decanoyl-ACP + acyl carrier protein + CO2  (cytosol)
   Genes: SAWG_RS10445 and SAWG_RS10440

44. 12-methyl-3-oxo-tetra-decanoyl-ACPNADP+ oxidoreductase, EC 1.1.1.100
   12-methyl-3-oxo-tetra-decanoyl-ACP + H+ + NADPH ⇌ 12-methyl-3-hydroxy-tetra-decanoyl-ACP + NADP+  (cytosol)
   Genes: SAWG_RS11655

45. 12-methyl-3-hydroxy-tetra-decanoyl-ACP hydro-lyase, EC 4.2.1.59
   12-methyl-3-hydroxy-tetra-decanoyl-ACP → 12-methyl-trans-tetra-dec-2-enoyl-ACP + H2O  (cytosol)

46. 12-methyl-trans-tetra-dec-2-enoyl-ACPNAD+ oxidoreductase (A-specific), EC 1.3.1.9
   12-methyl-trans-tetra-dec-2-enoyl-ACP + H+ + NADH → 12-methyl-tetra-decanoyl-ACP + NAD+  (cytosol)
   Genes: SAWG_RS10580

47. 12-methyl-tetra-decanoyl-ACPmalonyl-[acyl-carrier-protein] C-acyltransferase (decarboxylating), EC 2.3.1.41
   12-methyl-tetra-decanoyl-ACP + H+ + Malonyl-[acyl-carrier protein] → 14-methyl-3-oxo-hexa-decanoyl-ACP + acyl carrier protein + CO2  (cytosol)
   Genes: SAWG_RS10445 and SAWG_RS10440

48. 14-methyl-3-oxo-hexa-decanoyl-ACPNADP+ oxidoreductase, EC 1.1.1.100
   14-methyl-3-oxo-hexa-decanoyl-ACP + H+ + NADPH ⇌ 14-methyl-3-hydroxy-hexa-decanoyl-ACP + NADP+  (cytosol)
   Genes: SAWG_RS11655

49. 14-methyl-3-hydroxy-hexa-decanoyl-ACP hydro-lyase, EC 4.2.1.59
   14-methyl-3-hydroxy-hexa-decanoyl-ACP → 14-methyl-trans-hexa-dec-2-enoyl-ACP + H2O  (cytosol)

50. 14-methyl-trans-hexa-dec-2-enoyl-ACPNAD+ oxidoreductase (A-specific), EC 1.3.1.9
   14-methyl-trans-hexa-dec-2-enoyl-ACP + H+ + NADH → 14-methyl-hexa-decanoyl-ACP + NAD+  (cytosol)
   Genes: SAWG_RS10580

51. 10-methyl-trans-undec-2-enoyl-ACPNAD+ oxidoreductase (A-specific), EC 1.3.1.9
   10-methyl-trans-undec-2-enoyl-ACP + H+ + NADH → 10-methyl-undecanoyl-ACP + NAD+  (cytosol)
   Genes: SAWG_RS10580

52. 10-methyl-undecanoyl-ACPmalonyl-[acyl-carrier-protein] C-acyltransferase (decarboxylating), EC 2.3.1.41
   10-methyl-undecanoyl-ACP + H+ + Malonyl-[acyl-carrier protein] → 12-methyl-3-oxo-tridecanoyl-ACP + acyl carrier protein + CO2  (cytosol)
   Genes: SAWG_RS10445 and SAWG_RS10440

53. 12-methyl-3-oxo-tridecanoyl-ACPNADP+ oxidoreductase, EC 1.1.1.100
   12-methyl-3-oxo-tridecanoyl-ACP + H+ + NADPH ⇌ 12-methyl-3-hydroxy-tridecanoyl-ACP + NADP+  (cytosol)
   Genes: SAWG_RS11655

54. 12-methyl-trans-tridec-2-enoyl-ACPNAD+ oxidoreductase (A-specific), EC 1.3.1.9
   12-methyl-trans-tridec-2-enoyl-ACP + H+ + NADH → 12-methyl-tridecanoyl-ACP + NAD+  (cytosol)
   Genes: SAWG_RS10580

55. 12-methyl-tridecanoyl-ACPmalonyl-[acyl-carrier-protein] C-acyltransferase (decarboxylating), EC 2.3.1.41
   12-methyl-tridecanoyl-ACP + H+ + Malonyl-[acyl-carrier protein] → 14-methyl-3-oxo-pentadecanoyl-ACP + acyl carrier protein + CO2  (cytosol)
   Genes: SAWG_RS10440 and SAWG_RS10445

56. 14-methyl-3-oxo-pentadecanoyl-ACPNADP+ oxidoreductase, EC 1.1.1.100
   14-methyl-3-oxo-pentadecanoyl-ACP + H+ + NADPH ⇌ 14-methyl-3-hydroxy-pentadecanoyl-ACP + NADP+  (cytosol)
   Genes: SAWG_RS11655

57. 14-methyl-trans-pentadec-2-enoyl-ACPNAD+ oxidoreductase (A-specific), EC 1.3.1.9
   14-methyl-trans-pentadec-2-enoyl-ACP + H+ + NADH → 14-methyl-pentadecanoyl-ACP + NAD+  (cytosol)
   Genes: SAWG_RS10580

58. 4-methyl-trans-pent-2-enoyl-ACPNAD+ oxidoreductase (A-specific), EC 1.3.1.9
   4-methyl-trans-pent-2-enoyl-ACP + H+ + NADH → 4-methyl-pentanoyl-ACP + NAD+  (cytosol)
   Genes: SAWG_RS10580

59. 4-methyl-pentanoyl-ACPmalonyl-[acyl-carrier-protein] C-acyltransferase (decarboxylating), EC 2.3.1.41
   4-methyl-pentanoyl-ACP + H+ + Malonyl-[acyl-carrier protein] → 6-methyl-3-oxo-heptanoyl-ACP + acyl carrier protein + CO2  (cytosol)
   Genes: SAWG_RS10440 and SAWG_RS10445

60. 6-methyl-3-oxo-heptanoyl-ACPNADP+ oxidoreductase, EC 1.1.1.100
   6-methyl-3-oxo-heptanoyl-ACP + H+ + NADPH ⇌ 6-methyl-3-hydroxy-heptanoyl-ACP + NADP+  (cytosol)
   Genes: SAWG_RS11655

61. 6-methyl-trans-hept-2-enoyl-ACPNAD+ oxidoreductase (A-specific), EC 1.3.1.9
   6-methyl-trans-hept-2-enoyl-ACP + H+ + NADH → 6-methyl-heptanoyl-ACP + NAD+  (cytosol)
   Genes: SAWG_RS10580

62. 6-methyl-heptanoyl-ACPmalonyl-[acyl-carrier-protein] C-acyltransferase (decarboxylating), EC 2.3.1.41
   6-methyl-heptanoyl-ACP + H+ + Malonyl-[acyl-carrier protein] → 8-methyl-3-oxo-nonanoyl-ACP + acyl carrier protein + CO2  (cytosol)
   Genes: SAWG_RS10445 and SAWG_RS10440

63. 8-methyl-3-oxo-nonanoyl-ACPNADP+ oxidoreductase, EC 1.1.1.100
   8-methyl-3-oxo-nonanoyl-ACP + H+ + NADPH ⇌ 8-methyl-3-hydroxy-nonanoyl-ACP + NADP+  (cytosol)
   Genes: SAWG_RS11655

64. 8-methyl-trans-non-2-enoyl-ACPNAD+ oxidoreductase (A-specific), EC 1.3.1.9
   8-methyl-trans-non-2-enoyl-ACP + H+ + NADH → 8-methyl-nonanoyl-ACP + NAD+  (cytosol)
   Genes: SAWG_RS10580

65. 8-methyl-nonanoyl-ACPmalonyl-[acyl-carrier-protein] C-acyltransferase (decarboxylating), EC 2.3.1.41
   8-methyl-nonanoyl-ACP + H+ + Malonyl-[acyl-carrier protein] → 10-methyl-3-oxo-undecanoyl-ACP + acyl carrier protein + CO2  (cytosol)
   Genes: SAWG_RS10445 and SAWG_RS10440

66. 10-methyl-3-oxo-undecanoyl-ACPNADP+ oxidoreductase, EC 1.1.1.100
   10-methyl-3-oxo-undecanoyl-ACP + H+ + NADPH ⇌ 10-methyl-3-hydroxy-undecanoyl-ACP + NADP+  (cytosol)
   Genes: SAWG_RS11655

67. 2-Methylprop-2-enoyl-CoA (2-Methylbut-2-enoyl-CoA), EC 4.2.1.17
   2-methylcrotonoyl-CoA(4-) + H2O ⇌ (2S,3S)-3-hydroxy-2-methylbutanoyl-CoA(4-)  (cytosol)
   Genes: SAWG_RS07160

68. 3-hydroxyacyl-CoA dehydrogenase (2-Methylacetoacetyl-CoA), EC 1.1.1.35
   (2S,3S)-3-hydroxy-2-methylbutanoyl-CoA(4-) + NAD+ ⇌ 2-methylacetoacetyl-CoA(4-) + H+ + NADH  (cytosol)
   Genes: SAWG_RS07160 and (SAWG_RS17510 or SAWG_RS07160)

69. Fatty-Acid- Coenzyme A Ligase (Tetradecanoate), EC 6.2.1.3
   ATP + CoA + tetradecanoate (n-C14:0) → AMP + Diphosphate + Tetradecanoyl-CoA (n-C14:0CoA)  (cytosol)
   Genes: SAWG_RS07170 or SAWG_RS08755 or SAWG_RS06945

70. C160 Fatty Acid Activation, EC 6.2.1.3
   ATP + CoA + Hexadecanoate (n-C16:0) → AMP + Palmitoyl-CoA (n-C16:0CoA) + Diphosphate  (cytosol)
   Genes: SAWG_RS08755 or SAWG_RS06945 or SAWG_RS07170

71. Fatty-Acid- Coenzyme A Ligase (Hexadecenoate)
   ATP + CoA + Hexadecenoate (n-C16:1) ⇌ AMP + Hexadecenoyl-CoA (n-C16:1CoA) + Diphosphate  (cytosol)
   Genes: SAWG_RS06945 or SAWG_RS08755 or SAWG_RS07170

72. C180 Fatty Acid Activation, EC 6.2.1.3
   ATP + CoA + octadecanoate (n-C18:0) → AMP + Diphosphate + Stearoyl-CoA (n-C18:0CoA)  (cytosol)
   Genes: SAWG_RS07170 or SAWG_RS06945 or SAWG_RS08755

73. C181 Fatty Acid Activation, EC 6.2.1.3
   ATP + CoA + octadecenoate (n-C18:1) → AMP + Octadecenoyl-CoA (n-C18:1CoA) + Diphosphate  (cytosol)
   Genes: SAWG_RS08755 or SAWG_RS06945 or SAWG_RS07170

74. fatty-acid--CoA ligase (ANTEISO15), EC 6.2.1.3
   ATP + CoA + Fatty acid (Anteiso-C15:0) ⇌ fa4coa,Anteiso-C15:0 CoA Anteisopentadecanoyl-CoA + AMP + Diphosphate  (cytosol)
   Genes: SAWG_RS06945 or SAWG_RS08755 or SAWG_RS07170

75. fatty-acid--CoA ligase (ANTEISO17), EC 6.2.1.3
   ATP + CoA + Fatty acid (Anteiso-C17:0) ⇌ fa12coa,Anteiso-C17:0 CoA Anteisoheptadecanoyl-CoA + AMP + Diphosphate  (cytosol)
   Genes: SAWG_RS08755 or SAWG_RS06945 or SAWG_RS07170

76. fatty-acid--CoA ligase (ISO14), EC 6.2.1.3
   ATP + CoA + Fatty acid (Iso-C14:0) ⇌ AMP + fa1coa,Iso-C14:0 CoA Isotetradecanoyl-CoA + Diphosphate  (cytosol)
   Genes: SAWG_RS07170 or SAWG_RS06945 or SAWG_RS08755

77. fatty-acid--CoA ligase (ISO15), EC 6.2.1.3
   ATP + CoA + Fatty acid (Iso-C15:0) ⇌ AMP + fa3coa,Iso-C15:0 CoA Isopentadecanoyl-CoA + Diphosphate  (cytosol)
   Genes: SAWG_RS07170 or SAWG_RS06945 or SAWG_RS08755

78. fatty-acid--CoA ligase (ISO16), EC 6.2.1.3
   ATP + CoA + Fatty acid (iso-C16:0) ⇌ AMP + fa6coa,Iso-C16:0 CoA Isohexadecanoyl-CoA + Diphosphate  (cytosol)
   Genes: SAWG_RS08755 or SAWG_RS06945 or SAWG_RS07170

79. fatty-acid--CoA ligase (ISO17), EC 6.2.1.3
   ATP + CoA + Fatty acid (Iso-C17:0) ⇌ AMP + fa11coa, Iso-C17:0 CoA Isoheptadecanoyl-CoA + Diphosphate  (cytosol)
   Genes: SAWG_RS07170 or SAWG_RS06945 or SAWG_RS08755

80. 3-hydroxyacyl-CoA dehydrogenase (acetoacetyl-CoA), EC 1.1.1.35
   Acetoacetyl-CoA + H+ + NADH ⇌ (S)-3-hydroxybutanoyl-CoA(4-) + NAD+  (cytosol)
   Genes: (SAWG_RS07160 or SAWG_RS17510) and SAWG_RS07160

81. 3-hydroxyacyl-CoA dehydrogenase (3-oxohexanoyl-CoA), EC 1.1.1.35
   3-Oxohexanoyl-CoA + H+ + NADH ⇌ (S)-3-Hydroxyhexanoyl-CoA + NAD+  (cytosol)
   Genes: (SAWG_RS07160 or SAWG_RS17510) and SAWG_RS07160

82. 3-hydroxyacyl-CoA dehydrogenase (3-oxooctanoyl-CoA), EC 1.1.1.35
   3-Oxooctanoyl-CoA + H+ + NADH ⇌ (S)-3-Hydroxyoctanoyl-CoA + NAD+  (cytosol)
   Genes: (SAWG_RS07160 or SAWG_RS17510) and SAWG_RS07160

83. 3-hydroxyacyl-CoA dehydrogenase (3-oxodecanoyl-CoA), EC 1.1.1.35
   3-Oxodecanoyl-CoA + H+ + NADH ⇌ (S)-3-Hydroxydecanoyl-CoA + NAD+  (cytosol)
   Genes: (SAWG_RS17510 or SAWG_RS07160) and SAWG_RS07160

84. 3-hydroxyacyl-CoA dehydrogenase (3-oxododecanoyl-CoA), EC 1.1.1.35
   3-Oxododecanoyl-CoA + H+ + NADH ⇌ (S)-3-Hydroxydodecanoyl-CoA + NAD+  (cytosol)
   Genes: (SAWG_RS07160 or SAWG_RS17510) and SAWG_RS07160

85. 3-hydroxyacyl-CoA dehydrogenase (3-oxotetradecanoyl-CoA), EC 1.1.1.35
   3-Oxotetradecanoyl-CoA + H+ + NADH ⇌ (S)-3-Hydroxytetradecanoyl-CoA + NAD+  (cytosol)
   Genes: (SAWG_RS07160 or SAWG_RS17510) and SAWG_RS07160

86. 3-hydroxyacyl-CoA dehydrogenase (3-oxohexadecanoyl-CoA), EC 1.1.1.35
   3-oxopalmitoyl-CoA(4-) + H+ + NADH ⇌ (S)-3-Hydroxyhexadecanoyl-CoA + NAD+  (cytosol)
   Genes: SAWG_RS07160 and (SAWG_RS07160 or SAWG_RS17510)

87. 3-hydroxyadipyl-CoA dehydrogenase (NADH), EC 1.1.1.35
   (3S)-3-Hydroxyadipyl-CoA + NAD+ → H+ + NADH + 3-Oxoadipyl-CoA  (cytosol)
   Genes: (SAWG_RS17510 or SAWG_RS07160) and SAWG_RS07160

88. beta-ketoacyl-ACP synthase, EC 2.3.1.41
   Acetyl-ACP + H+ + Malonyl-[acyl-carrier protein] → acyl carrier protein + Acetoacetyl-ACP + CO2  (cytosol)
   Genes: SAWG_RS10445 and SAWG_RS10440

89. 3-oxoacyl-[acyl-carrier-protein] reductase (n-C4:0), EC 1.1.1.100
   Acetoacetyl-ACP + H+ + NADPH ⇌ (3R)-3-Hydroxyacyl-[acyl-carrier protein] + NADP+  (cytosol)
   Genes: SAWG_RS11655

90. 3-hydroxyacyl-[acyl-carrier-protein] dehydratase (n-C4:0), EC 4.2.1.59
   (3R)-3-Hydroxyacyl-[acyl-carrier protein] → But-2-enoyl-[acyl-carrier protein] + H2O  (cytosol)

91. enoyl-[acyl-carrier-protein] reductase (NADH) (n-C4:0), EC 1.3.1.9
   But-2-enoyl-[acyl-carrier protein] + H+ + NADH → Butyryl-ACP (n-C4:0ACP) + NAD+  (cytosol)
   Genes: SAWG_RS10580

92. 3-oxoacyl-[acyl-carrier-protein] synthase (n-C6:0), EC 2.3.1.41
   Butyryl-ACP (n-C4:0ACP) + H+ + Malonyl-[acyl-carrier protein] → 3-Oxohexanoyl-[acyl-carrier protein] + acyl carrier protein + CO2  (cytosol)
   Genes: SAWG_RS10440 and SAWG_RS10445

93. 3-oxoacyl-[acyl-carrier-protein] reductase (n-C6:0), EC 1.1.1.100
   3-Oxohexanoyl-[acyl-carrier protein] + H+ + NADPH ⇌ (R)-3-Hydroxyhexanoyl-[acyl-carrier protein] + NADP+  (cytosol)
   Genes: SAWG_RS11655

94. 3-hydroxyacyl-[acyl-carrier-protein] dehydratase (n-C6:0), EC 4.2.1.59
   (R)-3-Hydroxyhexanoyl-[acyl-carrier protein] → H2O + trans-Hex-2-enoyl-[acyl-carrier protein]  (cytosol)

95. enoyl-[acyl-carrier-protein] reductase (NADH) (n-C6:0), EC 1.3.1.9
   H+ + NADH + trans-Hex-2-enoyl-[acyl-carrier protein] → Hexanoyl-ACP (n-C6:0ACP) + NAD+  (cytosol)
   Genes: SAWG_RS10580

96. 3-oxoacyl-[acyl-carrier-protein] synthase (n-C8:0), EC 2.3.1.41
   H+ + Hexanoyl-ACP (n-C6:0ACP) + Malonyl-[acyl-carrier protein] → 3-Oxooctanoyl-[acyl-carrier protein] + acyl carrier protein + CO2  (cytosol)
   Genes: SAWG_RS10445 and SAWG_RS10440

97. 3-oxoacyl-[acyl-carrier-protein] reductase (n-C8:0), EC 1.1.1.100
   3-Oxooctanoyl-[acyl-carrier protein] + H+ + NADPH ⇌ (R)-3-Hydroxyoctanoyl-[acyl-carrier protein] + NADP+  (cytosol)
   Genes: SAWG_RS11655

98. 3-hydroxyacyl-[acyl-carrier-protein] dehydratase (n-C8:0), EC 4.2.1.59
   (R)-3-Hydroxyoctanoyl-[acyl-carrier protein] → H2O + trans-Oct-2-enoyl-[acyl-carrier protein]  (cytosol)

99. enoyl-[acyl-carrier-protein] reductase (NADH) (n-C8:0), EC 1.3.1.9
   H+ + NADH + trans-Oct-2-enoyl-[acyl-carrier protein] → NAD+ + Octanoyl-ACP (n-C8:0ACP)  (cytosol)
   Genes: SAWG_RS10580

100. 3-oxoacyl-[acyl-carrier-protein] synthase (n-C10:0), EC 2.3.1.41
   H+ + Malonyl-[acyl-carrier protein] + Octanoyl-ACP (n-C8:0ACP) → 3-Oxodecanoyl-[acyl-carrier protein] + acyl carrier protein + CO2  (cytosol)
   Genes: SAWG_RS10445 and SAWG_RS10440

101. 3-oxoacyl-[acyl-carrier-protein] reductase (n-C10:0), EC 1.1.1.100
   3-Oxodecanoyl-[acyl-carrier protein] + H+ + NADPH ⇌ (R)-3-Hydroxydecanoyl-[acyl-carrier protein] + NADP+  (cytosol)
   Genes: SAWG_RS11655

102. 3-hydroxyacyl-[acyl-carrier-protein] dehydratase (n-C10:0), EC 4.2.1.59
   (R)-3-Hydroxydecanoyl-[acyl-carrier protein] → H2O + trans-Dec-2-enoyl-[acyl-carrier protein]  (cytosol)

103. enoyl-[acyl-carrier-protein] reductase (NADH) (n-C10:0), EC 1.3.1.9
   H+ + NADH + trans-Dec-2-enoyl-[acyl-carrier protein] → Decanoyl-ACP (n-C10:0ACP) + NAD+  (cytosol)
   Genes: SAWG_RS10580

104. 3-oxoacyl-[acyl-carrier-protein] synthase (n-C12:0), EC 2.3.1.41
   Decanoyl-ACP (n-C10:0ACP) + H+ + Malonyl-[acyl-carrier protein] → 3-Oxododecanoyl-[acyl-carrier protein] + acyl carrier protein + CO2  (cytosol)
   Genes: SAWG_RS10440 and SAWG_RS10445

105. 3-oxoacyl-[acyl-carrier-protein] reductase (n-C12:0), EC 1.1.1.100
   3-Oxododecanoyl-[acyl-carrier protein] + H+ + NADPH ⇌ (R)-3-Hydroxydodecanoyl-[acyl-carrier protein] + NADP+  (cytosol)
   Genes: SAWG_RS11655

106. 3-hydroxyacyl-[acyl-carrier-protein] dehydratase (n-C12:0), EC 4.2.1.59
   (R)-3-Hydroxydodecanoyl-[acyl-carrier protein] → H2O + trans-Dodec-2-enoyl-[acyl-carrier protein]  (cytosol)

107. enoyl-[acyl-carrier-protein] reductase (NADH) (n-C12:0), EC 1.3.1.9
   H+ + NADH + trans-Dodec-2-enoyl-[acyl-carrier protein] → Dodecanoyl-ACP (n-C12:0ACP) + NAD+  (cytosol)
   Genes: SAWG_RS10580

108. 3-oxoacyl-[acyl-carrier-protein] synthase (n-C14:0), EC 2.3.1.41
   Dodecanoyl-ACP (n-C12:0ACP) + H+ + Malonyl-[acyl-carrier protein] → 3-Oxotetradecanoyl-[acyl-carrier protein] + acyl carrier protein + CO2  (cytosol)
   Genes: SAWG_RS10440 and SAWG_RS10445

109. 3-oxoacyl-[acyl-carrier-protein] reductase (n-C14:0), EC 1.1.1.100
   3-Oxotetradecanoyl-[acyl-carrier protein] + H+ + NADPH ⇌ (R)-3-Hydroxytetradecanoyl-[acyl-carrier protein] + NADP+  (cytosol)
   Genes: SAWG_RS11655

110. 3-hydroxyacyl-[acyl-carrier-protein] dehydratase (n-C14:0), EC 4.2.1.59
   (R)-3-Hydroxytetradecanoyl-[acyl-carrier protein] → H2O + trans-Tetradec-2-enoyl-[acyl-carrier protein]  (cytosol)

111. enoyl-[acyl-carrier-protein] reductase (NADH) (n-C14:0), EC 1.3.1.9
   H+ + NADH + trans-Tetradec-2-enoyl-[acyl-carrier protein] → Myristoyl-ACP (n-C14:0ACP) + NAD+  (cytosol)
   Genes: SAWG_RS10580

112. 3-oxoacyl-[acyl-carrier-protein] synthase (n-C16:0), EC 2.3.1.41
   H+ + Malonyl-[acyl-carrier protein] + Myristoyl-ACP (n-C14:0ACP) → 3-Oxohexadecanoyl-[acyl-carrier protein] + acyl carrier protein + CO2  (cytosol)
   Genes: SAWG_RS10440 and SAWG_RS10445

113. 3-oxoacyl-[acyl-carrier-protein] reductase (n-C16:0), EC 1.1.1.100
   3-Oxohexadecanoyl-[acyl-carrier protein] + H+ + NADPH ⇌ R-3-hydroxypalmitoyl-[acyl-carrier protein] + NADP+  (cytosol)
   Genes: SAWG_RS11655

114. 3-hydroxyacyl-[acyl-carrier-protein] dehydratase (n-C16:0), EC 4.2.1.59
   R-3-hydroxypalmitoyl-[acyl-carrier protein] → H2O + trans-Hexadec-2-enoyl-[acyl-carrier protein]  (cytosol)

115. enoyl-[acyl-carrier-protein] reductase (NADH) (n-C16:0), EC 1.3.1.9
   H+ + NADH + trans-Hexadec-2-enoyl-[acyl-carrier protein] → NAD+ + Palmitoyl-ACP (n-C16:0ACP)  (cytosol)
   Genes: SAWG_RS10580

116. 3-oxoacyl-[acyl-carrier-protein] synthase (n-C18:0), EC 2.3.1.41
   H+ + Malonyl-[acyl-carrier protein] + Palmitoyl-ACP (n-C16:0ACP) → 3-Oxooctadecanoyl-[acyl-carrier protein] + acyl carrier protein + CO2  (cytosol)
   Genes: SAWG_RS10445 and SAWG_RS10440

117. 3-oxoacyl-[acyl-carrier-protein] reductase (n-C18:0), EC 1.1.1.100
   3-Oxooctadecanoyl-[acyl-carrier protein] + H+ + NADPH ⇌ (R)-3-Hydroxyoctadecanoyl-[acyl-carrier protein] + NADP+  (cytosol)
   Genes: SAWG_RS11655

118. 3-hydroxyacyl-[acyl-carrier-protein] dehydratase (n-C18:0), EC 4.2.1.59
   (R)-3-Hydroxyoctadecanoyl-[acyl-carrier protein] → H2O + trans-octadec-2-enoyl-[acyl-carrier protein]  (cytosol)

119. enoyl-[acyl-carrier-protein] reductase (NADH) (n-C18:0), EC 1.3.1.9
   H+ + NADH + trans-octadec-2-enoyl-[acyl-carrier protein] → NAD+ + Octadecanoyl-ACP (n-C18:0ACP)  (cytosol)
   Genes: SAWG_RS10580

Genes: SAWG_RS11655, SAWG_RS10445, SAWG_RS10440, SAWG_RS10580, SAWG_RS07160, SAWG_RS07170, SAWG_RS08755, SAWG_RS06945, SAWG_RS17510

Subsystem: Fatty acid synthesis